# Microbial metabolism in diverse environments - Klebsiella quasipneumoniae (part 3 of 3)
KEGG pathway kqu01120
Organism: Klebsiella quasipneumoniae (Prokaryotes > Bacteria > Enterobacteria > Klebsiella)
Projected from a reference pathway through KEGG orthologs, so not all of it need apply to this organism.

Further reactions:
(R)-Lactate <=> Pyruvate. (R)-Lactate + NAD+ <=> Pyruvate + NADH + H+ (R00704, EC 1.1.1.28). Catalysed by D-lactate dehydrogenase (quinone): AVR78_22100; D-lactate dehydrogenase: AVR78_16280.
Ethanol <=> Acetaldehyde. Ethanol + NADP+ <=> Acetaldehyde + NADPH + H+ (R00746, EC 1.1.1.2). Catalysed by alcohol/geraniol dehydrogenase (NADP+): AVR78_07315; alcohol dehydrogenase (NADP+): AVR78_04005.
Ethanol <=> Acetaldehyde. Ethanol + NAD+ <=> Acetaldehyde + NADH + H+ (R00754, EC 1.1.1.1). Catalysed by alcohol dehydrogenase: AVR78_04885; S-(hydroxymethyl)glutathione dehydrogenase / alcohol dehydrogenase: AVR78_18810; alcohol dehydrogenase: AVR78_23525; acetaldehyde dehydrogenase / alcohol dehydrogenase: AVR78_20115; alcohol dehydrogenase, propanol-preferring: AVR78_18300.
D-Fructose 1-phosphate <=> Glycerone phosphate. D-Fructose 1-phosphate <=> Glycerone phosphate + D-Glyceraldehyde (R02568, EC 4.1.2.13). Catalysed by fructose-bisphosphate aldolase, class II: AVR78_00640, AVR78_04825, AVR78_10105; fructose-bisphosphate aldolase, class I: AVR78_21980.
D-Glucose 1-phosphate <=> alpha-D-Glucose. D-Glucose 1-phosphate + H2O <=> alpha-D-Glucose + Orthophosphate (R00947, EC 3.1.3.10). Catalysed by glucose-1-phosphatase: AVR78_13965; glucose-1-phosphatase: AVR78_04750.
alpha-D-Glucose <=> beta-D-Glucose (R01602, EC 5.1.3.3). Catalysed by aldose 1-epimerase: AVR78_12525.
beta-D-Glucose <=> beta-D-Glucose 6-phosphate. ATP + beta-D-Glucose <=> ADP + beta-D-Glucose 6-phosphate (R01600, EC 2.7.1.2). Catalysed by glucokinase: AVR78_23255.
alpha-D-Glucose <=> alpha-D-Glucose 6-phosphate. ATP + alpha-D-Glucose <=> ADP + alpha-D-Glucose 6-phosphate (R01786, EC 2.7.1.2). Catalysed by glucokinase: AVR78_23255.
D-Glucose 1-phosphate <=> alpha-D-Glucose 6-phosphate (R00959, EC 5.4.2.2). Catalysed by phosphoglucomutase: AVR78_12255.
Butanal <=> Butanoyl-CoA. Butanal + CoA + NAD+ <=> Butanoyl-CoA + NADH + H+ (R01172, EC 1.2.1.10). Catalysed by acetaldehyde dehydrogenase (acetylating): AVR78_07590; acetaldehyde dehydrogenase / alcohol dehydrogenase: AVR78_20115; acetaldehyde dehydrogenase: AVR78_19670.
myo-Inositol <=> 2,4,6/3,5-Pentahydroxycyclohexanone. myo-Inositol + NAD+ <=> 2,4,6/3,5-Pentahydroxycyclohexanone + NADH + H+ (R01183, EC 1.1.1.18). Catalysed by myo-inositol 2-dehydrogenase / D-chiro-inositol 1-dehydrogenase: AVR78_07275, AVR78_11045.
2,4,6/3,5-Pentahydroxycyclohexanone <=> 3D-3,5/4-Trihydroxycyclohexane-1,2-dione. 2,4,6/3,5-Pentahydroxycyclohexanone <=> 3D-3,5/4-Trihydroxycyclohexane-1,2-dione + H2O (R02782, EC 4.2.1.44). Catalysed by inosose dehydratase: AVR78_07285, AVR78_11030, AVR78_17995.
3D-3,5/4-Trihydroxycyclohexane-1,2-dione <=> 5-Deoxy-D-glucuronate. 3D-3,5/4-Trihydroxycyclohexane-1,2-dione + H2O <=> 5-Deoxy-D-glucuronate (R08603, EC 3.7.1.22). Catalysed by 3D-(3,5/4)-trihydroxycyclohexane-1,2-dione acylhydrolase (decyclizing): AVR78_07270.
5-Deoxy-D-glucuronate <=> 2-Deoxy-5-keto-D-gluconic acid (R08503, EC 5.3.1.30). Catalysed by 5-deoxy-glucuronate isomerase: AVR78_07250.
2-Deoxy-5-keto-D-gluconic acid <=> 2-Deoxy-5-keto-D-gluconic acid 6-phosphate. 2-Deoxy-5-keto-D-gluconic acid + ATP <=> 2-Deoxy-5-keto-D-gluconic acid 6-phosphate + ADP (R05661, EC 2.7.1.92). Catalysed by 5-dehydro-2-deoxygluconokinase: AVR78_07260.
Benzoyl phosphate <=> Benzoate. Benzoyl phosphate + H2O <=> Benzoate + Orthophosphate (R01421, EC 3.6.1.7). Catalysed by acylphosphatase: AVR78_13780.
D-Glucuronate <=> D-Fructuronate (R01482, EC 5.3.1.12). Catalysed by glucuronate isomerase: AVR78_01445.
Pyridoxine <=> Pyridoxal. Pyridoxine + NADP+ <=> Pyridoxal + NADPH + H+ (R01708, EC 1.1.1.65). Catalysed by pyridoxine 4-dehydrogenase: AVR78_00195.
Pyridoxamine <=> Pyridoxal. Pyridoxamine + H2O + Oxygen <=> Pyridoxal + Ammonia + Hydrogen peroxide (R01710, EC 1.4.3.5). Catalysed by pyridoxamine 5'-phosphate oxidase: AVR78_18930.
Pyridoxine <=> Pyridoxal. Pyridoxine + Oxygen <=> Pyridoxal + Hydrogen peroxide (R01711, EC 1.4.3.5). Catalysed by pyridoxamine 5'-phosphate oxidase: AVR78_18930.
L-Homoserine <=> O-Phospho-L-homoserine. ATP + L-Homoserine <=> ADP + O-Phospho-L-homoserine (R01771, EC 2.7.1.39). Catalysed by homoserine kinase: AVR78_08215.
O-Phospho-L-homoserine <=> L-Threonine. O-Phospho-L-homoserine + H2O <=> L-Threonine + Orthophosphate (R01466, EC 4.2.3.1). Catalysed by threonine synthase: AVR78_08220.
L-Threonine <=> Glycine. L-Threonine <=> Glycine + Acetaldehyde (R00751, EC 4.1.2.48). Catalysed by threonine aldolase: AVR78_13335.
L-Homoserine <=> L-Aspartate 4-semialdehyde. L-Homoserine + NAD+ <=> L-Aspartate 4-semialdehyde + NADH + H+ (R01773, EC 1.1.1.3). Catalysed by bifunctional aspartokinase / homoserine dehydrogenase 1: AVR78_08210; bifunctional aspartokinase / homoserine dehydrogenase 2: AVR78_05030.
L-Homoserine <=> L-Aspartate 4-semialdehyde. L-Homoserine + NADP+ <=> L-Aspartate 4-semialdehyde + NADPH + H+ (R01775, EC 1.1.1.3). Catalysed by bifunctional aspartokinase / homoserine dehydrogenase 1: AVR78_08210; bifunctional aspartokinase / homoserine dehydrogenase 2: AVR78_05030.
L-Homoserine <=> O-Succinyl-L-homoserine. Succinyl-CoA + L-Homoserine <=> CoA + O-Succinyl-L-homoserine (R01777, EC 2.3.1.46). Catalysed by homoserine O-succinyltransferase/O-acetyltransferase: AVR78_05840.
Pectin <=> Pectate. Pectin + n H2O <=> n Methanol + Pectate (R02362, EC 3.1.1.11). Catalysed by pectinesterase: AVR78_12660.
4-(4-Deoxy-alpha-D-gluc-4-enuronosyl)-D-galacturonate <=> 5-Dehydro-4-deoxy-D-glucuronate. 4-(4-Deoxy-alpha-D-gluc-4-enuronosyl)-D-galacturonate <=> 2 5-Dehydro-4-deoxy-D-glucuronate (R04382, EC 4.2.2.6). Catalysed by oligogalacturonide lyase: AVR78_00165.
L-Rhamnose <=> L-Rhamnulose (R02437, EC 5.3.1.14). Catalysed by L-rhamnose isomerase: AVR78_04915.
L-Rhamnulose <=> L-Rhamnulose 1-phosphate. ATP + L-Rhamnulose <=> ADP + L-Rhamnulose 1-phosphate (R03014, EC 2.7.1.5). Catalysed by rhamnulokinase: AVR78_04920.
L-Rhamnulose 1-phosphate <=> (S)-Lactaldehyde + Glycerone phosphate. L-Rhamnulose 1-phosphate <=> Glycerone phosphate + (S)-Lactaldehyde (R02263, EC 4.1.2.19). Catalysed by rhamnulose-1-phosphate aldolase: AVR78_04910.
(S)-Lactaldehyde <=> (S)-Lactate. (S)-Lactaldehyde + NAD+ + H2O <=> (S)-Lactate + NADH + H+ (R01446, EC 1.2.1.22). Catalysed by lactaldehyde dehydrogenase / glycolaldehyde dehydrogenase: AVR78_16600.
(S)-Lactate <=> Pyruvate. (S)-Lactate + NAD+ <=> Pyruvate + NADH + H+ (R00703, EC 1.1.1.27). Catalysed by L-lactate dehydrogenase: AVR78_17285.
L-Rhamnonate <=> 2-Dehydro-3-deoxy-L-rhamnonate. L-Rhamnonate <=> 2-Dehydro-3-deoxy-L-rhamnonate + H2O (R03774, EC 4.2.1.90). Catalysed by L-rhamnonate dehydratase: AVR78_22530.
2-Dehydro-3-deoxy-L-rhamnonate <=> (S)-Lactaldehyde. 2-Dehydro-3-deoxy-L-rhamnonate <=> (S)-Lactaldehyde + Pyruvate (R02261, EC 4.1.2.53). Catalysed by 2-dehydro-3-deoxy-L-rhamnonate aldolase: AVR78_22520.
D-Mannonate <=> D-Fructuronate. D-Mannonate + NAD+ <=> D-Fructuronate + NADH + H+ (R02454, EC 1.1.1.57). Catalysed by fructuronate reductase: AVR78_17050.
4-Hydroxyphenylacetate <=> 3,4-Dihydroxyphenylacetate. 4-Hydroxyphenylacetate + Oxygen + NADH + H+ <=> 3,4-Dihydroxyphenylacetate + NAD+ + H2O (R02698, EC 1.14.14.9). Catalysed by 4-hydroxyphenylacetate 3-monooxygenase: AVR78_07750; flavin reductase (NADH): AVR78_07745.
N-Succinyl-LL-2,6-diaminoheptanedioate <=> LL-2,6-Diaminoheptanedioate. N-Succinyl-LL-2,6-diaminoheptanedioate + H2O <=> Succinate + LL-2,6-Diaminoheptanedioate (R02734, EC 3.5.1.18). Catalysed by succinyl-diaminopimelate desuccinylase: AVR78_23615.
LL-2,6-Diaminoheptanedioate <=> meso-2,6-Diaminoheptanedioate (R02735, EC 5.1.1.7). Catalysed by diaminopimelate epimerase: AVR78_05390, AVR78_18565.
meso-2,6-Diaminoheptanedioate <=> L-Lysine. meso-2,6-Diaminoheptanedioate <=> L-Lysine + CO2 (R00451, EC 4.1.1.20). Catalysed by diaminopimelate decarboxylase: AVR78_00085.
Oxamate + Carbamoyl phosphate <=> Oxalureate. Carbamoyl phosphate + Oxamate <=> Orthophosphate + Oxalureate (R02937, EC 2.1.3.5). Catalysed by oxamate carbamoyltransferase: AVR78_17795.
L-Fucose <=> L-Fuculose (R03163, EC 5.3.1.25, 5.3.1.3). Catalysed by L-fucose/D-arabinose isomerase: AVR78_25585.
L-Fuculose <=> L-Fuculose 1-phosphate. ATP + L-Fuculose <=> ADP + L-Fuculose 1-phosphate (R03241, EC 2.7.1.51). Catalysed by L-fuculokinase: AVR78_25590.
L-Fuculose 1-phosphate <=> (S)-Lactaldehyde + Glycerone phosphate. L-Fuculose 1-phosphate <=> Glycerone phosphate + (S)-Lactaldehyde (R02262, EC 4.1.2.17). Catalysed by L-fuculose-phosphate aldolase: AVR78_25570.
D-Fructose <=> D-Fructose 1-phosphate. Protein N(pi)-phospho-L-histidine + D-Fructose <=> Protein histidine + D-Fructose 1-phosphate (R03232, EC 2.7.1.202). Catalysed by fructose PTS system EIIBC or EIIC component: AVR78_01575, AVR78_22245.
2-Carboxy-2,5-dihydro-5-oxofuran-2-acetate <=> 3-Carboxy-cis,cis-muconate (R03307, EC 5.5.1.2). Catalysed by 3-carboxy-cis,cis-muconate cycloisomerase: AVR78_16820.
2-Carboxy-2,5-dihydro-5-oxofuran-2-acetate <=> 2-Oxo-2,3-dihydrofuran-5-acetate. 2-Carboxy-2,5-dihydro-5-oxofuran-2-acetate <=> 2-Oxo-2,3-dihydrofuran-5-acetate + CO2 (R03470, EC 4.1.1.44). Catalysed by 4-carboxymuconolactone decarboxylase: AVR78_00430, AVR78_05035, AVR78_15285, AVR78_16830, AVR78_17340.
D-Allose 6-phosphate <=> D-Allulose 6-phosphate (R09030, EC 5.3.1.6). Catalysed by ribose 5-phosphate isomerase B: AVR78_14685.
Geraniol <=> Geranial. Geraniol + NADP+ <=> Geranial + NADPH + H+ (R03581, EC 1.1.1.183). Catalysed by alcohol/geraniol dehydrogenase (NADP+): AVR78_07315.
7-Methyl-3-oxo-6-octenoyl-CoA <=> 5-Methylhex-4-enoyl-CoA + Acetyl-CoA. 7-Methyl-3-oxo-6-octenoyl-CoA + CoA <=> 5-Methylhex-4-enoyl-CoA + Acetyl-CoA (R08091, EC 2.3.1.16). Catalysed by acetyl-CoA acyltransferase: fadA, fadI.
(2E)-5-Methylhexa-2,4-dienoyl-CoA <=> 3-Hydroxy-5-methylhex-4-enoyl-CoA. (2E)-5-Methylhexa-2,4-dienoyl-CoA + H2O <=> 3-Hydroxy-5-methylhex-4-enoyl-CoA (R08093, EC 4.2.1.17). Catalysed by enoyl-CoA hydratase: AVR78_16420; 3-hydroxyacyl-CoA dehydrogenase / enoyl-CoA hydratase / 3-hydroxybutyryl-CoA epimerase: AVR78_22920; 3-hydroxyacyl-CoA dehydrogenase / enoyl-CoA hydratase / 3-hydroxybutyryl-CoA epimerase / enoyl-CoA isomerase: AVR78_05560.
3-Hydroxy-5-methylhex-4-enoyl-CoA <=> 5-Methyl-3-oxo-4-hexenoyl-CoA. 3-Hydroxy-5-methylhex-4-enoyl-CoA + NAD+ <=> 5-Methyl-3-oxo-4-hexenoyl-CoA + NADH + H+ (R08094, EC 1.1.1.35). Catalysed by 3-hydroxyacyl-CoA dehydrogenase / enoyl-CoA hydratase / 3-hydroxybutyryl-CoA epimerase: AVR78_22920; 3-hydroxyacyl-CoA dehydrogenase / enoyl-CoA hydratase / 3-hydroxybutyryl-CoA epimerase / enoyl-CoA isomerase: AVR78_05560.
5-Methyl-3-oxo-4-hexenoyl-CoA <=> 3-Methylcrotonyl-CoA. 5-Methyl-3-oxo-4-hexenoyl-CoA + CoA <=> 3-Methylcrotonyl-CoA + Acetyl-CoA (R08095, EC 2.3.1.16). Catalysed by acetyl-CoA acyltransferase: fadA, fadI.
2-Aminoethylphosphonate <=> Phosphonoacetaldehyde. 2-Aminoethylphosphonate + Pyruvate <=> Phosphonoacetaldehyde + L-Alanine (R04152, EC 2.6.1.37). Catalysed by 2-aminoethylphosphonate-pyruvate transaminase: AVR78_04215.
O-Phospho-L-serine <=> 3-Phosphonooxypyruvate. O-Phospho-L-serine + 2-Oxoglutarate <=> 3-Phosphonooxypyruvate + L-Glutamate (R04173, EC 2.6.1.52). Catalysed by phosphoserine aminotransferase: AVR78_13500.
2,3,4,5-Tetrahydrodipicolinate <=> (2S,4S)-4-Hydroxy-2,3,4,5-tetrahydrodipicolinate. 2,3,4,5-Tetrahydrodipicolinate + NAD+ + H2O <=> (2S,4S)-4-Hydroxy-2,3,4,5-tetrahydrodipicolinate + NADH + H+ (R04198, EC 1.17.1.8). Catalysed by 4-hydroxy-tetrahydrodipicolinate reductase: AVR78_08390.
2,3,4,5-Tetrahydrodipicolinate <=> (2S,4S)-4-Hydroxy-2,3,4,5-tetrahydrodipicolinate. 2,3,4,5-Tetrahydrodipicolinate + NADP+ + H2O <=> (2S,4S)-4-Hydroxy-2,3,4,5-tetrahydrodipicolinate + NADPH + H+ (R04199, EC 1.17.1.8). Catalysed by 4-hydroxy-tetrahydrodipicolinate reductase: AVR78_08390.
3-Chloro-cis,cis-muconate <=> Protoanemonin. 3-Chloro-cis,cis-muconate <=> Protoanemonin + Hydrochloric acid + CO2 (R05390, EC 5.5.1.1). Catalysed by muconate cycloisomerase: AVR78_18410.
Protoanemonin <=> cis-Acetylacrylate. Protoanemonin + H2O <=> cis-Acetylacrylate (R05510, EC 3.1.1.45). Catalysed by carboxymethylenebutenolidase: AVR78_00970, AVR78_05485.
2,3,4,5-Tetrahydrodipicolinate <=> N-Succinyl-2-L-amino-6-oxoheptanedioate. Succinyl-CoA + 2,3,4,5-Tetrahydrodipicolinate + H2O <=> CoA + N-Succinyl-2-L-amino-6-oxoheptanedioate (R04365, EC 2.3.1.117). Catalysed by 2,3,4,5-tetrahydropyridine-2,6-dicarboxylate N-succinyltransferase: AVR78_09145.
N-Succinyl-LL-2,6-diaminoheptanedioate <=> N-Succinyl-2-L-amino-6-oxoheptanedioate. N-Succinyl-LL-2,6-diaminoheptanedioate + 2-Oxoglutarate <=> N-Succinyl-2-L-amino-6-oxoheptanedioate + L-Glutamate (R04475, EC 2.6.1.17). Catalysed by acetylornithine/N-succinyldiaminopimelate aminotransferase: AVR78_02570.
(1E,3E)-4-Hydroxybuta-1,3-diene-1,2,4-tricarboxylate <=> (1E)-4-Oxobut-1-ene-1,2,4-tricarboxylate. (1E)-4-Oxobut-1-ene-1,2,4-tricarboxylate <=> (1E,3E)-4-Hydroxybuta-1,3-diene-1,2,4-tricarboxylate (R07839, EC 5.3.2.8). Catalysed by 4-oxalomesaconate tautomerase: AVR78_04135.
cis-4-Carboxymethylenebut-2-en-4-olide <=> 2-Maleylacetate. cis-4-Carboxymethylenebut-2-en-4-olide + H2O <=> 2-Maleylacetate (R03893, EC 3.1.1.45). Catalysed by carboxymethylenebutenolidase: AVR78_00970, AVR78_05485.
4-Methylmuconolactone <=> 3-Methyl-cis,cis-hexadienedioate (R05300, EC 5.5.1.1). Catalysed by muconate cycloisomerase: AVR78_18410.
trans-3-Chloro-2-propene-1-ol <=> trans-3-Chloroallyl aldehyde. trans-3-Chloro-2-propene-1-ol + NAD+ <=> trans-3-Chloroallyl aldehyde + NADH + H+ (R05233, EC 1.1.1.1). Catalysed by alcohol dehydrogenase: AVR78_04885; S-(hydroxymethyl)glutathione dehydrogenase / alcohol dehydrogenase: AVR78_18810; acetaldehyde dehydrogenase / alcohol dehydrogenase: AVR78_20115; alcohol dehydrogenase, propanol-preferring: AVR78_18300.
cis-3-Chloro-2-propene-1-ol <=> cis-3-Chloroallyl aldehyde. cis-3-Chloro-2-propene-1-ol + NAD+ <=> cis-3-Chloroallyl aldehyde + NADH + H+ (R05234, EC 1.1.1.1). Catalysed by alcohol dehydrogenase: AVR78_04885; S-(hydroxymethyl)glutathione dehydrogenase / alcohol dehydrogenase: AVR78_18810; acetaldehyde dehydrogenase / alcohol dehydrogenase: AVR78_20115; alcohol dehydrogenase, propanol-preferring: AVR78_18300.
Phenylacetaldehyde <=> Phenylacetic acid. Phenylacetaldehyde + NAD+ + H2O <=> Phenylacetic acid + NADH + H+ (R02536, EC 1.2.1.39). Catalysed by phenylacetaldehyde dehydrogenase: AVR78_11235, AVR78_16310.
Benzoylacetyl-CoA <=> Benzoyl-CoA. Benzoylacetyl-CoA + CoA <=> Benzoyl-CoA + Acetyl-CoA (R05506, EC 2.3.1.16). Catalysed by acetyl-CoA acyltransferase: fadA, fadI.
3-(2,3-Dihydroxyphenyl)propanoate <=> 2-Hydroxy-6-oxonona-2,4-diene-1,9-dioate. 3-(2,3-Dihydroxyphenyl)propanoate + Oxygen <=> 2-Hydroxy-6-oxonona-2,4-diene-1,9-dioate (R04376, EC 1.13.11.16). Catalysed by 2,3-dihydroxyphenylpropionate 1,2-dioxygenase: mhpB.
3-(3-Hydroxyphenyl)propanoic acid <=> 3-(2,3-Dihydroxyphenyl)propanoate. 3-(3-Hydroxyphenyl)propanoic acid + Oxygen + NADH + H+ <=> 3-(2,3-Dihydroxyphenyl)propanoate + H2O + NAD+ (R06786, EC 1.14.13.127). Catalysed by 3-(3-hydroxy-phenyl)propionate hydroxylase: mhpA.
Phenylpropanoate <=> cis-3-(Carboxy-ethyl)-3,5-cyclo-hexadiene-1,2-diol. Phenylpropanoate + Oxygen + NADH + H+ <=> cis-3-(Carboxy-ethyl)-3,5-cyclo-hexadiene-1,2-diol + NAD+ (R06782, EC 1.14.12.19). Catalysed by 3-phenylpropionate/trans-cinnamate dioxygenase ferredoxin reductase component: AVR78_00710.
4-Chlorocatechol <=> 3-Chloro-cis,cis-muconate. 4-Chlorocatechol + Oxygen <=> 3-Chloro-cis,cis-muconate (R04258, EC 1.13.11.1). Catalysed by catechol 1,2-dioxygenase: AVR78_18400.
cis-2-Chloro-4-carboxymethylenebut-2-en-1,4-olide <=> 2-Chloromaleylacetate. cis-2-Chloro-4-carboxymethylenebut-2-en-1,4-olide + H2O <=> 2-Chloromaleylacetate (R05511, EC 3.1.1.45). Catalysed by carboxymethylenebutenolidase: AVR78_00970, AVR78_05485.
trans-4-Carboxymethylenebut-2-en-4-olide <=> 2-Maleylacetate. trans-4-Carboxymethylenebut-2-en-4-olide + H2O <=> 2-Maleylacetate (R06838, EC 3.1.1.45). Catalysed by carboxymethylenebutenolidase: AVR78_00970, AVR78_05485.
Urea-1-carboxylate <=> CO2. Urea-1-carboxylate + H2O <=> 2 CO2 + 2 Ammonia (R00005, EC 3.5.1.54). Catalysed by allophanate hydrolase: AVR78_17645.
D-Mannonate <=> 2-Dehydro-3-deoxy-D-gluconate. D-Mannonate <=> 2-Dehydro-3-deoxy-D-gluconate + H2O (R05606, EC 4.2.1.8). Catalysed by mannonate dehydratase: AVR78_01955, AVR78_22290.
2,5-Dichloro-carboxymethylenebut-2-en-4-olide <=> 2,5-Dichloro-4-oxohex-2-enedioate. 2,5-Dichloro-carboxymethylenebut-2-en-4-olide + H2O <=> 2,5-Dichloro-4-oxohex-2-enedioate (R06835, EC 3.1.1.45). Catalysed by carboxymethylenebutenolidase: AVR78_00970, AVR78_05485.
1-Hydroxymethylnaphthalene <=> 1-Naphthaldehyde. 1-Hydroxymethylnaphthalene + NAD+ <=> 1-Naphthaldehyde + NADH + H+ (R06917, EC 1.1.1.1). Catalysed by alcohol dehydrogenase: AVR78_04885; S-(hydroxymethyl)glutathione dehydrogenase / alcohol dehydrogenase: AVR78_18810; acetaldehyde dehydrogenase / alcohol dehydrogenase: AVR78_20115; alcohol dehydrogenase, propanol-preferring: AVR78_18300.
(2-Naphthyl)methanol <=> 2-Naphthaldehyde. (2-Naphthyl)methanol + NAD+ <=> 2-Naphthaldehyde + NADH + H+ (R06927, EC 1.1.1.1). Catalysed by alcohol dehydrogenase: AVR78_04885; S-(hydroxymethyl)glutathione dehydrogenase / alcohol dehydrogenase: AVR78_18810; acetaldehyde dehydrogenase / alcohol dehydrogenase: AVR78_20115; alcohol dehydrogenase, propanol-preferring: AVR78_18300.
Trinitrotoluene <=> 4-Hydroxylamino-2,6-dinitrotoluene. Trinitrotoluene + 2 NADPH + 2 H+ <=> 4-Hydroxylamino-2,6-dinitrotoluene + 2 NADP+ + H2O (R08014, EC 1.-.-.-). Catalysed by nitroreductase: AVR78_13225; nitroreductase / dihydropteridine reductase: AVR78_11385; N-ethylmaleimide reductase: AVR78_15265, AVR78_18995.
Trinitrotoluene <=> 4-Hydroxylamino-2,6-dinitrotoluene. Trinitrotoluene + 2 NADH + 2 H+ <=> 4-Hydroxylamino-2,6-dinitrotoluene + 2 NAD+ + H2O (R08017, EC 1.-.-.-). Catalysed by nitroreductase: AVR78_13225; nitroreductase / dihydropteridine reductase: AVR78_11385; N-ethylmaleimide reductase: AVR78_15265, AVR78_18995.
Trinitrotoluene <=> 2-Hydroxylamino-4,6-dinitrotoluene. Trinitrotoluene + 2 NADH + 2 H+ <=> 2-Hydroxylamino-4,6-dinitrotoluene + 2 NAD+ + H2O (R08042, EC 1.-.-.-). Catalysed by nitroreductase: AVR78_13225; nitroreductase / dihydropteridine reductase: AVR78_11385; N-ethylmaleimide reductase: AVR78_15265, AVR78_18995.
Nerol <=> cis-Citral. Nerol + NADP+ <=> cis-Citral + NADPH + H+ (R08083, EC 1.1.1.183). Catalysed by alcohol/geraniol dehydrogenase (NADP+): AVR78_07315.
2-Fluorobenzoate <=> 2-Fluorocyclohexadiene-cis,cis-1,2-diol-1-carboxylate. 2-Fluorobenzoate + NADH + H+ + Oxygen <=> 2-Fluorocyclohexadiene-cis,cis-1,2-diol-1-carboxylate + NAD+ (R08100, EC 1.14.12.10). Catalysed by benzoate/toluate 1,2-dioxygenase subunit alpha: AVR78_18395; benzoate/toluate 1,2-dioxygenase subunit beta: AVR78_18390; benzoate/toluate 1,2-dioxygenase reductase component: AVR78_18385.
2-Fluorobenzoate <=> 6-Fluorocyclohexadiene-cis,cis-1,2-diol-1-carboxylate. 2-Fluorobenzoate + NADH + H+ + Oxygen <=> 6-Fluorocyclohexadiene-cis,cis-1,2-diol-1-carboxylate + NAD+ (R08101, EC 1.14.12.10). Catalysed by benzoate/toluate 1,2-dioxygenase subunit alpha: AVR78_18395; benzoate/toluate 1,2-dioxygenase subunit beta: AVR78_18390; benzoate/toluate 1,2-dioxygenase reductase component: AVR78_18385.
3-Fluorocatechol <=> 2-Fluoro-cis,cis-muconate. 3-Fluorocatechol + Oxygen <=> 2-Fluoro-cis,cis-muconate (R08114, EC 1.13.11.1). Catalysed by catechol 1,2-dioxygenase: AVR78_18400.
5-Fluoromuconolactone <=> 2-Maleylacetate. 5-Fluoromuconolactone + H2O <=> 2-Maleylacetate + Hydrofluoric acid (R08120, EC 3.1.1.45). Catalysed by carboxymethylenebutenolidase: AVR78_00970, AVR78_05485.
4-Fluorocatechol <=> 3-Fluoro-cis,cis-muconate. 4-Fluorocatechol + Oxygen <=> 3-Fluoro-cis,cis-muconate (R08115, EC 1.13.11.1). Catalysed by catechol 1,2-dioxygenase: AVR78_18400.
3-Fluoro-cis,cis-muconate <=> 4-Fluoromuconolactone (R08116, EC 5.5.1.1). Catalysed by muconate cycloisomerase: AVR78_18410.
4-Fluoromuconolactone <=> 2-Maleylacetate. 4-Fluoromuconolactone + H2O <=> 2-Maleylacetate + Hydrofluoric acid (R08121, EC 3.1.1.45). Catalysed by carboxymethylenebutenolidase: AVR78_00970, AVR78_05485.
3-Fluorobenzoate <=> 3-Fluorocyclohexadiene-cis,cis-1,2-diol-1-carboxylate. 3-Fluorobenzoate + NADH + Oxygen + H+ <=> 3-Fluorocyclohexadiene-cis,cis-1,2-diol-1-carboxylate + NAD+ (R08108, EC 1.14.12.10). Catalysed by benzoate/toluate 1,2-dioxygenase subunit alpha: AVR78_18395; benzoate/toluate 1,2-dioxygenase subunit beta: AVR78_18390; benzoate/toluate 1,2-dioxygenase reductase component: AVR78_18385.
3-Fluorocyclohexadiene-cis,cis-1,2-diol-1-carboxylate <=> 3-Fluorocatechol. 3-Fluorocyclohexadiene-cis,cis-1,2-diol-1-carboxylate + NAD+ <=> 3-Fluorocatechol + NADH + CO2 + H+ (R08111, EC 1.3.1.25). Catalysed by dihydroxycyclohexadiene carboxylate dehydrogenase: benD.
3-Fluorobenzoate <=> 5-Fluorocyclohexadiene-cis,cis-1,2-diol-1-carboxylate. 3-Fluorobenzoate + NADH + H+ + Oxygen <=> 5-Fluorocyclohexadiene-cis,cis-1,2-diol-1-carboxylate + NAD+ (R08109, EC 1.14.12.10). Catalysed by benzoate/toluate 1,2-dioxygenase subunit alpha: AVR78_18395; benzoate/toluate 1,2-dioxygenase subunit beta: AVR78_18390; benzoate/toluate 1,2-dioxygenase reductase component: AVR78_18385.
5-Fluorocyclohexadiene-cis,cis-1,2-diol-1-carboxylate <=> 4-Fluorocatechol. 5-Fluorocyclohexadiene-cis,cis-1,2-diol-1-carboxylate + NAD+ <=> 4-Fluorocatechol + NADH + CO2 + H+ (R08112, EC 1.3.1.25). Catalysed by dihydroxycyclohexadiene carboxylate dehydrogenase: benD.
4-Fluorobenzoate <=> 4-Fluorocyclohexadiene-cis,cis-1,2-diol-1-carboxylate. 4-Fluorobenzoate + NADH + H+ + Oxygen <=> 4-Fluorocyclohexadiene-cis,cis-1,2-diol-1-carboxylate + NAD+ (R08110, EC 1.14.12.10). Catalysed by benzoate/toluate 1,2-dioxygenase subunit alpha: AVR78_18395; benzoate/toluate 1,2-dioxygenase subunit beta: AVR78_18390; benzoate/toluate 1,2-dioxygenase reductase component: AVR78_18385.
4-Fluorocyclohexadiene-cis,cis-1,2-diol-1-carboxylate <=> 4-Fluorocatechol. 4-Fluorocyclohexadiene-cis,cis-1,2-diol-1-carboxylate + NAD+ <=> 4-Fluorocatechol + NADH + CO2 + H+ (R08113, EC 1.3.1.25). Catalysed by dihydroxycyclohexadiene carboxylate dehydrogenase: benD.
Tetrachlorocatechol <=> Tetrachloro-cis,cis-muconate. Tetrachlorocatechol + Oxygen <=> Tetrachloro-cis,cis-muconate (R09134, EC 1.13.11.1). Catalysed by catechol 1,2-dioxygenase: AVR78_18400.
2,3,5-Trichlorodienelactone <=> 2,3,5-Trichloromaleylacetate. 2,3,5-Trichlorodienelactone + H2O <=> 2,3,5-Trichloromaleylacetate (R09136, EC 3.1.1.45). Catalysed by carboxymethylenebutenolidase: AVR78_00970, AVR78_05485.
3-Chloro-2-methyldienelactone <=> 3-Chloro-2-methylmaleylacetate. 3-Chloro-2-methyldienelactone + H2O <=> 3-Chloro-2-methylmaleylacetate (R09220, EC 3.1.1.45). Catalysed by carboxymethylenebutenolidase: AVR78_00970, AVR78_05485.
2-Chloro-5-methyl-cis-dienelactone <=> 2-Chloro-5-methylmaleylacetate. 2-Chloro-5-methyl-cis-dienelactone + H2O <=> 2-Chloro-5-methylmaleylacetate (R09222, EC 3.1.1.45). Catalysed by carboxymethylenebutenolidase: AVR78_00970, AVR78_05485.
Gallate <=> 1,2,3-Trihydroxybenzene. Gallate <=> 1,2,3-Trihydroxybenzene + CO2 (R03247, EC 4.1.1.59). Catalysed by gallate decarboxylase subunit C: AVR78_15130.
Gallate <=> (1E)-4-Oxobut-1-ene-1,2,4-tricarboxylate. Gallate + Oxygen <=> (1E)-4-Oxobut-1-ene-1,2,4-tricarboxylate (R09565, EC 1.13.11.57). Catalysed by gallate dioxygenase: AVR78_04155.
Ethanol <=> Acetaldehyde. Ethanol + Ubiquinone <=> Acetaldehyde + Ubiquinol (R09479, EC 1.1.5.5). Catalysed by alcohol dehydrogenase (quinone), cytochrome c subunit: AVR78_19480.
1D-chiro-Inositol <=> 1-Keto-D-chiro-inositol. 1D-chiro-Inositol + NAD+ <=> 1-Keto-D-chiro-inositol + NADH + H+ (R09951, EC 1.1.1.369). Catalysed by myo-inositol 2-dehydrogenase / D-chiro-inositol 1-dehydrogenase: AVR78_07275, AVR78_11045.
1-Keto-D-chiro-inositol <=> 2,4,6/3,5-Pentahydroxycyclohexanone (R09952, EC 5.3.99.11). Catalysed by 2-keto-myo-inositol isomerase: AVR78_07240.
Methanesulfonic acid <=> Sulfite. Methanesulfonic acid + Reduced FMN + Oxygen <=> FMN + Sulfite + H2O + Formaldehyde (R10206, EC 1.14.14.34, 1.14.14.5). Catalysed by FMN reductase: AVR78_13650; alkanesulfonate monooxygenase: AVR78_13640, AVR78_19635, AVR78_25545.
Oxamate <=> Ammonia + Oxalate. Oxamate + H2O <=> Oxalate + Ammonia (R11617, EC 3.5.1.126). Catalysed by oxamate amidohydrolase: AVR78_17785.
3,24-Dioxocholest-4-en-26-oyl-CoA <=> 3-Oxochol-4-en-24-oyl-CoA. 3,24-Dioxocholest-4-en-26-oyl-CoA + CoA <=> 3-Oxochol-4-en-24-oyl-CoA + Propanoyl-CoA (R13467, EC 2.3.1.16). Catalysed by acetyl-CoA acyltransferase: fadA, fadI.
3,22-Dioxochol-4-en-24-oyl-CoA <=> 3-Oxopregnene-20-carboxyl-CoA. 3,22-Dioxochol-4-en-24-oyl-CoA + CoA <=> 3-Oxopregnene-20-carboxyl-CoA + Acetyl-CoA (R13471, EC 2.3.1.16). Catalysed by acetyl-CoA acyltransferase: fadA, fadI.
3-[(3aS,4S,5R,7aS)-5-Hydroxy-7a-methyl-1-oxooctahydro-1H-inden-4-yl]-3-oxopropanoyl-CoA <=> (3aS,4S,5R,7aS)-5-Hydroxy-7a-methyl-1-oxooctahydro-1H-indene-4-carboxyl-CoA + Acetyl-CoA. 3-[(3aS,4S,5R,7aS)-5-Hydroxy-7a-methyl-1-oxooctahydro-1H-inden-4-yl]-3-oxopropanoyl-CoA + CoA <=> (3aS,4S,5R,7aS)-5-Hydroxy-7a-methyl-1-oxooctahydro-1H-indene-4-carboxyl-CoA + Acetyl-CoA (R13479, EC 2.3.1.16). Catalysed by acetyl-CoA acyltransferase: fadA, fadI.
9-Carboxy-6-methyl-3,7-dioxononanoyl-CoA <=> 7-Carboxy-4-methyl-5-oxoheptanoyl-CoA. 9-Carboxy-6-methyl-3,7-dioxononanoyl-CoA + CoA <=> 7-Carboxy-4-methyl-5-oxoheptanoyl-CoA + Acetyl-CoA (R13483, EC 2.3.1.16). Catalysed by acetyl-CoA acyltransferase: fadA, fadI.
Guanidine <=> Carboxyguanidine. ATP + Guanidine + HCO3- <=> ADP + Orthophosphate + Carboxyguanidine (R13626, EC 6.3.4.26). Catalysed by urea/guanidine carboxylase: AVR78_17650.

Other genes on the map:
AVR78_25595: fucose isomerase [K02431; EC 5.1.3.29]
AVR78_23880: ferredoxin, 2Fe-2S type, ISC system [K04755]
AVR78_00100: cupin [K26933; EC 4.2.99.25]

Modules complete in this genome:
Pentose phosphate pathway (Pentose phosphate cycle) (M00004)
Pentose phosphate pathway, oxidative phase, glucose-6P => ribulose-5P (M00006)
Pentose phosphate pathway, non-oxidative phase, fructose-6P => ribose-5P (M00007)
Entner-Doudoroff pathway, glucose-6P => glyceraldehyde-3P + pyruvate (M00008)
Assimilatory sulfate reduction, sulfate => H2S (M00176)
Homoprotocatechuate degradation, homoprotocatechuate => 2-oxohept-3-enedioate (M00533)
Trans-cinnamate degradation, trans-cinnamate => acetyl-CoA (M00545)
Ascorbate degradation, ascorbate => D-xylulose-5P (M00550)
Assimilatory nitrate reduction, nitrate => ammonia (M00531)
Dissimilatory nitrate reduction, nitrate => ammonia (M00530)
Benzoate degradation, benzoate => catechol / methylbenzoate => methylcatechol (M00551)
Catechol ortho-cleavage, catechol => 3-oxoadipate (M00568)
Galacturonate degradation, bacteria, galacturonate => pyruvate + glyceraldehyde-3P (M00631)
Phosphate acetyltransferase-acetate kinase pathway, acetyl-CoA => acetate (M00579)
CAM (Crassulacean acid metabolism), dark (M00168)
Nitrogen fixation, nitrogen => ammonia (M00175)
Phenylacetate degradation, phenylaxetate => acetyl-CoA/succinyl-CoA (M00878)
Lysine degradation, bacteria, L-lysine => succinate (M00956)

Related pathways:
Glycolysis / Gluconeogenesis; Citrate cycle (TCA cycle); Pentose phosphate pathway; Fructose and mannose metabolism; Ascorbate and aldarate metabolism; Purine metabolism; Glycine, serine and threonine metabolism; Lysine biosynthesis; Lysine degradation; Tyrosine metabolism; Phenylalanine metabolism; Chlorocyclohexane and chlorobenzene degradation; Benzoate degradation; Fluorobenzoate degradation; Phosphonate and phosphinate metabolism; Inositol phosphate metabolism; Pyruvate metabolism; Dioxin degradation; Xylene degradation; Toluene degradation; Chloroalkane and chloroalkene degradation; Naphthalene degradation; Aminobenzoate degradation; Glyoxylate and dicarboxylate metabolism; Nitrotoluene degradation; Methane metabolism; Carbon fixation by Calvin cycle; Other carbon fixation pathways; Vitamin B6 metabolism; Nicotinate and nicotinamide metabolism; Atrazine degradation; Pinene, camphor and geraniol degradation; Nitrogen metabolism; Sulfur metabolism; Caprolactam degradation
